One subsystem of 1316254.3 (emmamglass/PATHGENN), a genome-scale metabolic model of Veillonella parvula HSIVP1: 13 reactions and 13 genes.
The model file names no subsystems; reactions are grouped by the subsystem or pathway that their identifiers have in BiGG, VMH, KEGG or MetaCyc, so a group may be only a fragment of its pathway.
Gene identifiers with a prefix, such as ded:DHBDCA_p2675, appear to be sequence matches in KEGG and can belong to other species.

1. rxn07474, EC 2.6.1.87, 2.6.1.92
   UDP-L-Ara4O + L-Glutamate <-> UDP-L-Ara4N + 2-Oxoglutarate  (cytosol)
   Genes: ded:DHBDCA_p2675

2. UDP-N-acetylmuramate:NADP+ oxidoreductase, EC 1.1.1.158, 1.3.1.98
   NADP + UDP-MurNAc <-> UDP-N-acetylglucosamine enolpyruvate + NADPH + H+  (cytosol)
   Genes: vpr:Vpar_1326

3. UDP-N-acetylmuramate:NADP+ oxidoreductase, EC 1.1.1.158, 1.3.1.98
   UDP-MurNAc + NAD <-> NADH + H+ + UDP-N-acetylglucosamine enolpyruvate  (cytosol)
   Genes: vpr:Vpar_1326

4. chitobiose N-acetylglucosaminohydrolase, EC 3.2.1.52
   Chitobiose + H2O <-> 2 N-Acetyl-beta-D-glucosamine  (cytosol)
   Genes: vpr:Vpar_1773 or fbe:FF125_09250 or vpr:Vpar_1829

5. N-Acetylmuramate 6-Phosphate Hydro-Lyase (N-Acetyl-D-Glucosamine 6-Phosphate Forming), EC 4.2.1.126
   2-acetamido-3-O-[(1R)-1-carboxylatoethyl]-2-deoxy-6-O-phosphonato-beta-D-glucopyranose + H2O <-> N-Acetyl-D-glucosamine 6-phosphate + D-Lactate  (cytosol)
   Genes: fro:AALO17_25360

6. Phosphoglucosamine Mutase, EC 5.4.2.10
   D-Glucosamine phosphate <-> D-Glucosamine1-phosphate  (cytosol)
   Genes: vpr:Vpar_0295

7. Glucosamine-1-Phosphate N-Acetyltransferase, EC 2.3.1.157
   D-Glucosamine1-phosphate + Acetyl-CoA -> CoA + H+ + N-Acetyl-D-glucosamine1-phosphate  (cytosol)
   Genes: vpr:Vpar_0607

8. Udp-N-Acetylglucosamine Diphosphorylase, EC 2.7.7.23
   UTP + N-Acetyl-D-glucosamine1-phosphate <-> PPi + UDP-N-acetylglucosamine  (cytosol)
   Genes: vpr:Vpar_0607

9. Phosphoenolpyruvate:Udp-N-Acetyl-D-Glucosamine 1-Carboxyvinyl-Transferase, EC 2.5.1.7
   UDP-N-acetylglucosamine + Phosphoenolpyruvate -> UDP-N-acetylglucosamine enolpyruvate + Phosphate  (cytosol)
   Genes: vpr:Vpar_0517

10. UDP-N-acetyl-D-glucosamine 2-epimerase, EC 5.1.3.14
   UDP-N-acetylglucosamine <-> UDP-N-acetyl-D-mannosamine  (cytosol)
   Genes: vpr:Vpar_1541

11. UDP-N-acetyl-D-mannosamine:NAD+ 1-oxidoreductase, EC 1.1.1.-, 1.1.1.336
   H2O + 2 NAD + UDP-N-acetyl-D-mannosamine <-> UDP-N-acetyl-D-mannosaminouronate + 2 NADH + 3 H+  (cytosol)
   Genes: pyn:PNA2_0200

12. Udp-N-Acetylglucosamine Hydro-Lyase (Inverting; Udp-2-Acetamido-2,6-Dideoxy-Beta-L-Arabino-Hexos-4-Ulose-Forming), EC 4.2.1.115
   UDP-N-acetylglucosamine -> UDP-2-acetamido-2,6-dideoxy-beta-L-arabino-4-hexulose + H2O  (cytosol)
   Genes: nmg:Nmag_0147

13. Udp-4-Deoxy-4-Formamido-L-Arabinose:Undecaprenyl-Phosphate 4-Deoxy-4-Formamido-L-Arabinosyltransferase, EC 2.4.2.-, 2.7.8.30
   UDP-L-Ara4FN + H+ + Undecaprenylphosphate <-> Undecaprenyl phosphate alpha-L-Ara4FN + UDP  (cytosol)
   Genes: gpi:GPICK_12615

Genes: ded:DHBDCA_p2675, vpr:Vpar_1326, vpr:Vpar_1773, fbe:FF125_09250, vpr:Vpar_1829, vpr:Vpar_0607, fro:AALO17_25360, vpr:Vpar_0517, vpr:Vpar_1541, vpr:Vpar_0295, nmg:Nmag_0147, pyn:PNA2_0200, gpi:GPICK_12615

Subsystem: Amino sugar and nucleotide sugar metabolism